# De Novo Triacylglycerol Biosynthesis TG(15:0/24:0/18:3(6Z,9Z,12Z)) (SMP0017090, PW017965)

Organism: Homo sapiens
Category: Metabolite Pathway / Metabolic

## Summary
A triglyceride (TG, triacylglycerol, TAG, or triacylglyceride) is an ester derived from glycerol and three fatty acids. Triglycerides are the main constituents of body fat in humans and other animals, as well as vegetable fat. They are also present in the blood to enable the bidirectional transference of adipose fat and blood glucose from the liver, and are a major component of human skin oils. (Wikipedia) De novo biosynthesis of triglycerides is also known as the phosphatidic acid pathway, and it is mainly associated with the liver and adipose tissue. All membrane-localized enzymes are coloured dark green in the image. First, dihydroxyacetone phosphate (or glycerone phosphate) from glycolysis is used by the cytosolic enzyme glycerol-3-phosphate dehydrogenase [NAD(+)] to synthesize sn-glycerol 3-phosphate. Second, the mitochondrial outer membrane enzyme glycerol-3-phosphate acyltransferase esterifies an acyl-group to the sn-1 position of sn-glycerol 3-phosphate to form 1-acyl-sn-glycerol 3-phosphate (lysophosphatidic acid or LPA). The next three steps are localized to the endoplasmic reticulum membrane. The enzyme 1-acyl-sn-glycerol-3-phosphate acyltransferase converts LPA into phosphatidic acid (1,2-diacyl-sn-glycerol 3-phosphate) by esterifying an acyl-group to the sn-2 position of the glycerol backbone. Next, magnesium-dependent phosphatidate phosphatase catalyzes the conversion of phosphatidic acid into diacylglycerol. Last, the enzyme diacylglycerol O-acyltransferase synthesizes triacylglycerol from diacylglycerol and a fatty acyl-CoA.

## Reactions and transport
1. NADH + Dihydroxyacetone phosphate + Hydrogen Ion => NAD + Glycerol 3-phosphate; catalysed by Glycerol-3-phosphate dehydrogenase [NAD(+)], cytoplasmic (GPD1)
2. Pentadecanoyl-CoA + Glycerol 3-phosphate => Coenzyme A + LPA(15:0/0:0); catalysed by Glycerol-3-phosphate acyltransferase 1, mitochondrial (GPAM)
3. Tetracosanoyl-CoA + LPA(15:0/0:0) => Coenzyme A + PA(15:0/24:0); catalysed by 1-acyl-sn-glycerol-3-phosphate acyltransferase alpha (AGPAT1)
4. Water + PA(15:0/24:0) => DG(15:0/24:0/0:0) + Phosphate; catalysed by Phosphatidate phosphatase LPIN1 (LPIN1)
5. DG(15:0/24:0/0:0) + gamma-Linolenoyl-CoA => Coenzyme A + TG(15:0/24:0/18:3(6Z,9Z,12Z)); catalysed by Diacylglycerol O-acyltransferase 1 (DGAT1)

## Linked pathways
Glycolysis via Dihydroxyacetone phosphate

## Proteins
Glycerol-3-phosphate acyltransferase 1, mitochondrial (GPAM, Q9HCL2); Glycerol-3-phosphate dehydrogenase [NAD(+)], cytoplasmic (GPD1, P21695); 1-acyl-sn-glycerol-3-phosphate acyltransferase alpha (AGPAT1, Q99943); Diacylglycerol O-acyltransferase 1 (DGAT1, O75907); Phosphatidate phosphatase LPIN1 (LPIN1, Q14693)

## Metabolites
Coenzyme A; DG(15:0/24:0/0:0); Dihydroxyacetone phosphate; Glycerol 3-phosphate; Hydrogen Ion; LPA(15:0/0:0); NAD; NADH; PA(15:0/24:0); Pentadecanoyl-CoA; Phosphate; TG(15:0/24:0/18:3(6Z,9Z,12Z)); Tetracosanoyl-CoA; Water; gamma-Linolenoyl-CoA

## References
PMID 18238778, PMID 21873652, PMID 16214399, PMID 8944226, PMID 24549054, PMID 7772607, PMID 14702039, PMID 17974005